Carbohydrates and related molecules in an organism or community that the file does not name
Subsystem of W296_S350.asm1 (Gibbons-Lab/2023_cdiff_venturelli), a genome-scale metabolic model of an organism or community that the file does not name. It holds 4 reactions and 3 genes.
The model file names no subsystems; reactions are grouped by the subsystem or pathway that their identifiers have in BiGG, VMH, KEGG or MetaCyc, so a group may be only a fragment of its pathway.

reaction | equation | compartment | EC | gene rule | PMID
BG_CELLB: Beta glucosidase  cellobiose | Cellobiose + H2O => 2 D-Glucose | extracellular space | 3.2.1.21, 3.2.1.74 | W296_S350_k141_1_103 | -
BG_MADG: Beta glucosidase  methyl alpha D glucoside | H2O + Alpha Methyl D glucoside => D-Glucose + Methanol | extracellular space | 3.2.1.21 | W296_S350_k141_1_103 | -
BG_MBDG: Beta glucosidase | H2O + Beta Methylglucoside => D-Glucose + Methanol | extracellular space | 3.2.1.21 | W296_S350_k141_1_103 | -
S6PG: Salicin 6 phosphate glucohydrolase | H2O + Salicin 6-phosphate => 2 Hydroxymethyl phenol + D-Glucose 6-phosphate | cytosol | 3.2.1.86 | W296_S350_k141_1_103 or (W296_S350_k141_1_258 and W296_S350_k141_1_62) | -

Genes: W296_S350_k141_1_103, W296_S350_k141_1_258, W296_S350_k141_1_62